Galactose metabolism in Salmonella enterica subsp enterica serovar Agona str 05 O 06
Subsystem of AGORA2 Salmonella enterica subsp enterica serovar Agona str 05 O 06, a genome-scale metabolic model of Salmonella enterica subsp enterica serovar Agona str 05 O 06, version 2.01. It holds 10 reactions and 21 genes.

- 2-Dehydro-3-deoxy-D-galactonate 6-phosphate <-> Glyceraldehyde 3-phosphate + Pyruvate in the cytosol. 2-dehydro-3-deoxy-6-phosphogalactonate aldolase (EC 4.1.2.21), encoded by SA05_RS24525.
- 6-Phospho-D-galactose <-> D-Tagatose 6-phosphate in the cytosol. galactose-6-phosphate isomerase (EC 5.3.1.26), encoded by WP_000151705.1 or SA05_RS08985.
- Galactitol 1-phosphate + NAD+ <-> H+ + NADH + D-Tagatose 6-phosphate in the cytosol. Galactitol-1-phosphate dehydrogenase (EC 1.1.1.251), encoded by (WP_000844173.1 or SA05_RS11415 or SA05_RS10055 or WP_000869376.1 or WP_000866539.1 or SA05_RS10065) or (WP_000869376.1 or SA05_RS10055 or WP_000866539.1 or SA05_RS10065 or WP_000844173.1 or SA05_RS11415).
- ATP + D-Galactose -> ADP + D-galactopyranose 1-phosphate + H+ in the cytosol. Galactokinase (EC 2.7.1.6), encoded by SA05_RS08730 or WP_001049357.1.
- D-galactopyranose 1-phosphate + H+ + UTP <-> Diphosphate + UDP-D-galactose(2-) in the cytosol. Galactose-1-Phosphate Uridylyltransferase (EC 2.7.7.10, 2.7.7.64), encoded by SA05_RS08725 or WP_000187473.1.
- UDPglucose <-> UDP-D-galactose(2-) in the cytosol. UDPglucose 4-Epimerase (EC 5.1.3.2), encoded by SA05_RS16710 or WP_001265467.1 or SA05_RS08720.
- D-galactopyranose 1-phosphate + UDPglucose <-> D-Glucose 1-phosphate + UDP-D-galactose(2-) in the cytosol. UDPglucose-Hexose-1-Phosphate Uridylyltransferase (EC 2.7.7.12), no gene assigned.
- D-Glucose 1-phosphate + H+ + UTP <-> Diphosphate + UDPglucose in the cytosol. UTP-Glucose-1-Phosphate Uridylyltransferase (EC 2.7.7.9), encoded by WP_000729450.1 or SA05_RS16665 or SA05_RS14675 or WP_000981469.1.
- Galactitol 1-phosphate + NAD+ <-> L-Tagatose 6-phosphate + NADH in the cytosol. galactitol-1-phosphate:NAD+ oxidoreductase, encoded by WP_000844173.1 or SA05_RS11415 or WP_000869376.1 or SA05_RS10055 or SA05_RS10065 or WP_000866539.1.
- 1,4-Lactone + H2O <-> 4-Hydroxyacid + H+ in the cytosol. 1,4-Lactone hydroxyacylhydrolase, encoded by WP_000560527.1.